Porphyromonas gingivalis W83 SEED model (ModelSEED/ProjectNotebooks): KDO2-Lipid A biosynthesis
Organism: Porphyromonas gingivalis W83
8 reactions and 8 genes.

1. (R)-3-Hydroxytetradecanoly-[acyl-carrier-protein]:UDP-N-acetyl-, EC 2.3.1.129
   UDP-N-acetylglucosamine + HMA => UDP-3-O-(beta-hydroxymyristoyl)-N-acetylglucosamine + ACP  (cytosol)
   Genes: peg.61

2. 2-Dehydro-3-deoxy-D-octonate-8-phosphate, EC 2.5.1.55
   H2O + Phosphoenolpyruvate + D-Arabinose5-phosphate => Phosphate + H+ + 3-Deoxy-D-manno-octulosonate8-phosphate  (cytosol)
   Genes: peg.1489

3. 3-Deoxy-D-manno-octulosonate-8-phosphate 8-phosphohydrolase, EC 3.1.3.45
   H2O + 3-Deoxy-D-manno-octulosonate8-phosphate => Phosphate + H+ + KDO  (cytosol)
   Genes: peg.579

4. CTP:3-deoxy-D-manno-octulosonate cytidylyltransferase, EC 2.7.7.38
   CTP + KDO => PPi + CMP-KDO  (cytosol)
   Genes: peg.1555

5. UDP-3-O-(3-hydroxymyristoyl)glucosamine acyltransferase, EC 2.3.1.-
   UDP-3-O-(beta-hydroxymyristoyl)-D-glucosamine + HMA => H+ + UDP-2,3-bis(3-hydroxytetradecanoyl)glucosamine + ACP  (cytosol)
   Genes: peg.63

6. UDP-2,3-bis(3-hydroxytetradecanoyl)glucosamine diphosphatase, EC 3.6.1.-
   H2O + UDP-2,3-bis(3-hydroxytetradecanoyl)glucosamine => UMP + Lipid X  (cytosol)
   Genes: peg.1521

7. UDP-2,3-bis(3-hydroxytetradecanoyl)-beta-D-glucosamine:2,3-bis-(3-, EC 2.4.1.182
   UDP-2,3-bis(3-hydroxytetradecanoyl)glucosamine + Lipid X <=> UDP + Lipid A disaccharide  (cytosol)
   Genes: peg.1854

8. ATP:2,3,2',3'-tetrakis(3-hydroxytetradecanoyl)-D-glucosaminyl-beta-, EC 2.7.1.130
   ATP + Lipid A disaccharide <=> ADP + Lipid IV(A)  (cytosol)
   Genes: peg.564

Genes: peg.1521, peg.61, peg.564, peg.1489, peg.1555, peg.579, peg.1854, peg.63